One subsystem of AGORA 1.03 Staphylococcus lugdunensis HKU09-01, a genome-scale metabolic model of Staphylococcus lugdunensis HKU09-01: 12 reactions and 10 genes.

- dCTP + 2 Water -> dUMP + Ammonium + Diphosphate in the cytosol. dCTP aminohydrolase (dUMP-forming), encoded by g.3016.peg.901.
- dCMP + Water + proton <-> dUMP + Ammonium in the cytosol. DCMP Deaminase (EC 3.5.4.12), encoded by g.3016.peg.957.
- Deoxycytidine + Water + proton -> Deoxyuridine + Ammonium in the cytosol. Deoxycytidine Deaminase (EC 3.5.4.5), encoded by g.3016.peg.901 or g.3016.peg.152.
- 5,6-dihydrouracil + Water -> N-carbamoyl-beta-alaninate + proton in the cytosol. Dihydropyrimidinase (5, 6-Dihydrouracil) (EC 3.5.2.2), encoded by g.3016.peg.2051 or g.3016.peg.1865 or g.3016.peg.954.
- dUTP + Water -> dUMP + proton + Diphosphate in the cytosol. DUTP Diphosphatase (EC 3.6.1.-, 3.6.1.23, 3.6.1.9), encoded by g.3016.peg.1572.
- 5,6-dihydrouracil + Nicotinamide adenine dinucleotide -> proton + Nicotinamide adenine dinucleotide - reduced + uracil in the cytosol. 5, 6-Dihydrouracil:NAD+ Oxidoreductase, encoded by g.3016.peg.505.
- hydrogenphosphate + Uridine <-> alpha-D-Ribose 1-phosphate + uracil in the cytosol. Pyrimidine-Nucleoside Phosphorylase (Uracil) (EC 2.4.2.2, 2.4.2.3), encoded by g.3016.peg.2350.
- cytosine + alpha-D-Ribose 1-phosphate <-> Cytidine + hydrogenphosphate in the cytosol. pyrimidine nucleoside phosphorylase cytosine, encoded by g.3016.peg.2350.
- Cytidine + Water + proton -> Ammonium + Uridine in the cytosol. Cytidine Deaminase (EC 3.5.4.5), encoded by g.3016.peg.901 or g.3016.peg.152.
- proton + Nicotinamide adenine dinucleotide - reduced + Thymine -> 5,6-dihydrothymine + Nicotinamide adenine dinucleotide in the cytosol. 5, 6-Dihydrothymine:NAD+ Oxidoreductase (EC 1.3.1.1), encoded by g.3016.peg.505.
- 5,6-dihydrothymine + Water -> 3-Ureidoisobutyrate + proton in the cytosol. Dihydropyrimidinase (Dihydrothymine) (EC 3.5.2.2), encoded by g.3016.peg.1865 or g.3016.peg.2051 or g.3016.peg.954.
- ATP + Deoxycytidine -> ADP + dCMP + proton in the cytosol. ATP:Deoxycitidine 5-Phosphotransferase, encoded by g.3016.peg.1570.

Subsystem: Pyrimidine catabolism